Cecum.out.p_ctg.gfa.seq.fa.len.linear.fa.bin.762 (ParkinsonLab/ChickenGIT_modeling): cis-vaccenate biosynthesis
Organism: an organism or community that the file does not name
40 reactions and 6 genes.

1. Dodecanoyl-[acyl-carrier protein]:malonyl-CoA C-acyltransferase(decarboxylating, oxoacyl- and enoyl-reducing) (rxn05324_c0), EC 2.3.1.85, 2.3.1.86
   H+ + NADH + (2E)-Dodecenoyl-[acp] => NAD + Dodecanoyl-ACP  (cytosol)
   Genes: sequence_2_485817_487370 or sequence_2_850500_851165 or sequence_2_856908_857672

2. dodecanoyl-[acyl-carrier-protein]:malonyl-[acyl-carrier-protein] C-acyltransferase (decarboxylating) (rxn05345_c0), EC 2.3.1.179, 2.3.1.41
   H+ + Dodecanoyl-ACP + Malonyl-acyl-carrierprotein- => CO2 + 3-oxotetradecanoyl-acp + ACP  (cytosol)
   Genes: sequence_2_485817_487370 or sequence_2_848265_849179 or sequence_2_850500_851165 or sequence_2_851196_852434

3. Dodecanoyl-[acyl-carrier-protein] hydrolase (rxn06556_c0), EC 3.1.2.21
   H2O + Dodecanoyl-ACP => H+ + ACP + ddca  (cytosol)
   Genes: sequence_1_806231_808576

4. (3R)-3-Hydroxybutanoyl-[acyl-carrier-protein] hydro-lyase (rxn05329_c0), EC 4.2.1.59, 4.2.1.58, 4.2.1.60, 4.2.1.61
   (R)-3-Hydroxybutanoyl-[acyl-carrier protein] => H2O + But-2-enoyl-[acyl-carrier protein]  (cytosol)

5. Butyryl-[acyl-carrier protein]:malonyl-CoA C-acyltransferase(decarboxylating, oxoacyl- and enoyl-reducing) (rxn05322_c0), EC 2.3.1.85, 2.3.1.86
   H+ + NADH + But-2-enoyl-[acyl-carrier protein] => NAD + Butyryl-ACP  (cytosol)
   Genes: sequence_2_485817_487370 or sequence_2_850500_851165 or sequence_2_856908_857672

6. butyryl-[acyl-carrier protein]:malonyl-[acyl-carrier-protein] C-acyltransferase (decarboxylating) (rxn05346_c0), EC 2.3.1.179, 2.3.1.41
   H+ + Butyryl-ACP + Malonyl-acyl-carrierprotein- => CO2 + 3-Oxohexanoyl-[acp] + ACP  (cytosol)
   Genes: sequence_2_485817_487370 or sequence_2_848265_849179 or sequence_2_850500_851165 or sequence_2_851196_852434

7. 3-hydroxyacyl-[acyl-carrier-protein] dehydratase (n-C4:0) (rxn07981_c0), EC 4.2.1.59, 4.2.1.58, 4.2.1.60, 4.2.1.61
   (R)-3-Hydroxyacyl-[acyl-carrier protein] <=> H2O + But-2-enoyl-[acyl-carrier protein]  (cytosol)

8. (3R)-3-Hydroxybutanoyl-[acyl-carrier-protein] hydro-lyase (rxn05330_c0), EC 2.3.1.85, 2.3.1.86
   D-3-Hydroxyhexanoyl-[acp] <=> H2O + (2E)-Hexenoyl-[acp]  (cytosol)
   Genes: sequence_2_485817_487370 or sequence_2_850500_851165

9. Hexanoyl-[acyl-carrier protein]:malonyl-CoA C-acyltransferase(decarboxylating, oxoacyl- and enoyl-reducing) (rxn05326_c0), EC 2.3.1.85, 2.3.1.86
   H+ + NADH + (2E)-Hexenoyl-[acp] => NAD + Hexanoyl-ACP  (cytosol)
   Genes: sequence_2_485817_487370 or sequence_2_850500_851165 or sequence_2_856908_857672

10. hexanoyl-[acyl-carrier protein]:malonyl-[acyl-carrier-protein] C-acyltransferase (decarboxylating) (rxn05350_c0), EC 2.3.1.179, 2.3.1.41
   H+ + Hexanoyl-ACP + Malonyl-acyl-carrierprotein- => CO2 + 3-oxooctanoyl-acp + ACP  (cytosol)
   Genes: sequence_2_485817_487370 or sequence_2_848265_849179 or sequence_2_850500_851165 or sequence_2_851196_852434

11. (3R)-3-Hydroxypalmitoyl-[acyl-carrier-protein] hydro-lyase (rxn05332_c0), EC 2.3.1.85, 2.3.1.86
   R-3-hydroxypalmitoyl-acyl-carrierprotein- <=> H2O + (2E)-Hexadecenoyl-[acp]  (cytosol)
   Genes: sequence_2_485817_487370 or sequence_2_850500_851165

12. Hexadecanoyl-[acyl-carrier protein]:malonyl-CoA C-acyltransferase(decarboxylating, oxoacyl- and enoyl-reducing) (rxn05328_c0), EC 2.3.1.85, 2.3.1.86
   H+ + NADH + (2E)-Hexadecenoyl-[acp] => NAD + hexadecanoyl-acp  (cytosol)
   Genes: sequence_2_485817_487370 or sequence_2_850500_851165 or sequence_2_856908_857672

13. trans hexadecenoyl-[acp] reductase (rxn08392_c0), EC 1.3.1.9
   H+ + NADH + (2E)-Hexadecenoyl-[acp] => NAD + Palmitoyl-ACP  (cytosol)
   Genes: sequence_2_856908_857672

14. (3R)-3-Hydroxybutanoyl-[acyl-carrier-protein] hydro-lyase (rxn05333_c0), EC 2.3.1.85, 2.3.1.86
   (R)-3-Hydroxydecanoyl-[acyl-carrier protein] <=> H2O + (2E)-Decenoyl-[acp]  (cytosol)
   Genes: sequence_2_485817_487370 or sequence_2_850500_851165

15. Decanoyl-[acyl-carrier protein]:malonyl-CoA C-acyltransferase(decarboxylating, oxoacyl- and enoyl-reducing) (rxn05327_c0), EC 2.3.1.85, 2.3.1.86
   H+ + NADH + (2E)-Decenoyl-[acp] => NAD + Decanoyl-ACP  (cytosol)
   Genes: sequence_2_485817_487370 or sequence_2_850500_851165 or sequence_2_856908_857672

16. Decanoyl-[acyl-carrier protein]:malonyl-[acyl-carrier-protein] C-acyltransferase (decarboxylating) (rxn05348_c0), EC 2.3.1.179, 2.3.1.41
   H+ + Decanoyl-ACP + Malonyl-acyl-carrierprotein- => CO2 + 3-oxododecanoyl-acp + ACP  (cytosol)
   Genes: sequence_2_485817_487370 or sequence_2_848265_849179 or sequence_2_850500_851165 or sequence_2_851196_852434

17. fatty-acyl-ACP hydrolase (rxn08433_c0), EC 3.1.2.14
   H2O + Decanoyl-ACP => H+ + ACP + Decanoate  (cytosol)

18. (3R)-3-Hydroxybutanoyl-[acyl-carrier-protein] hydro-lyase (rxn05334_c0), EC 2.3.1.85, 2.3.1.86
   (R)-3-Hydroxyoctanoyl-[acyl-carrier protein] => H2O + (2E)-Octenoyl-[acp]  (cytosol)
   Genes: sequence_2_485817_487370 or sequence_2_850500_851165

19. Octanoyl-[acyl-carrier protein]:malonyl-CoA C-acyltransferase(decarboxylating, oxoacyl- and enoyl-reducing) (rxn05325_c0), EC 2.3.1.85, 2.3.1.86
   H+ + NADH + (2E)-Octenoyl-[acp] => NAD + Octanoyl-ACP  (cytosol)
   Genes: sequence_2_485817_487370 or sequence_2_850500_851165 or sequence_2_856908_857672

20. Octanoyl-[acyl-carrier protein]:malonyl-[acyl-carrier-protein] C-acyltransferase (decarboxylating) (rxn05343_c0), EC 2.3.1.179, 2.3.1.41
   H+ + Octanoyl-ACP + Malonyl-acyl-carrierprotein- => CO2 + 3-oxodecanoyl-acp + ACP  (cytosol)
   Genes: sequence_2_485817_487370 or sequence_2_848265_849179 or sequence_2_850500_851165 or sequence_2_851196_852434

21. fatty-acyl-ACP hydrolase (rxn08438_c0), EC 3.1.2.14
   H2O + Octanoyl-ACP => H+ + ACP + octanoate  (cytosol)

22. (3R)-3-Hydroxypalmitoyl-[acyl-carrier-protein] hydro-lyase (rxn05335_c0), EC 2.3.1.85, 2.3.1.86
   HMA <=> H2O + (2E)-Tetradecenoyl-[acp]  (cytosol)
   Genes: sequence_2_485817_487370 or sequence_2_850500_851165

23. Tetradecanoyl-[acyl-carrier protein]:malonyl-CoA C-acyltransferase(decarboxylating, oxoacyl- and enoyl-reducing) (rxn05323_c0), EC 2.3.1.85, 2.3.1.86
   H+ + NADH + (2E)-Tetradecenoyl-[acp] => NAD + Myristoyl-ACP  (cytosol)
   Genes: sequence_2_485817_487370 or sequence_2_850500_851165 or sequence_2_856908_857672

24. Tetradecanoyl-[acyl-carrier protein]:malonyl-[acyl-carrier-protein] C-acyltransferase (decarboxylating) (rxn05344_c0), EC 2.3.1.179, 2.3.1.41
   H+ + Myristoyl-ACP + Malonyl-acyl-carrierprotein- => CO2 + 3-oxohexadecanoyl-acp + ACP  (cytosol)
   Genes: sequence_2_485817_487370 or sequence_2_848265_849179 or sequence_2_850500_851165 or sequence_2_851196_852434

25. fatty-acyl-ACP hydrolase (rxn08434_c0), EC 3.1.2.14
   H2O + Myristoyl-ACP => H+ + ACP + Myristic acid  (cytosol)

26. Acyl-[acyl-carrier-protein]:malonyl-[acyl-carrier-protein] C-acyltransferase (decarboxylating) (rxn05347_c0), EC 2.3.1.179, 2.3.1.41
   H+ + Malonyl-acyl-carrierprotein- + Acetyl-ACP => CO2 + Acetoacetyl-ACP + ACP  (cytosol)
   Genes: sequence_2_485817_487370 or sequence_2_848265_849179 or sequence_2_850500_851165 or sequence_2_851196_852434

27. acyl-[acyl-carrier-protein]:NAD+ oxidoreductase (rxn05994_c0), EC 1.3.1.9
   H+ + NADH + trans-2,3-Dehydroacyl-[acyl-carrier protein] => NAD + Acyl-[acyl-carrier protein]  (cytosol)
   Genes: sequence_2_856908_857672

28. (3R)-3-Hydroxypalmitoyl-[acyl-carrier protein] hydro-lyase (rxn06698_c0), EC 4.2.1.59, 4.2.1.58, 4.2.1.60, 4.2.1.61
   R-3-hydroxypalmitoyl-acyl-carrierprotein- <=> H2O + 2-Hexadecenoyl-[acyl-carrier protein]  (cytosol)

29. rxn07579 (rxn07579_c0), EC 1.3.1.9
   H+ + NADH + (2E)-Octadecenoyl-[acp] => NAD + Stearoyl-[acyl-carrier protein]  (cytosol)
   Genes: sequence_2_856908_857672

30. RXN-9548 (rxn34724_c0), EC 3.1.2.14
   H2O + Stearoyl-[acyl-carrier protein] => H+ + ACP + ocdca  (cytosol)

31. 3-hydroxyacyl-[acyl-carrier-protein] dehydratase (n-C12:1) (rxn07976_c0), EC 4.2.1.59, 4.2.1.58, 4.2.1.60, 4.2.1.61
   (R)-3-hydroxy-cis-dodec-5-enoyl-[acyl-carrier protein] => H2O + trans-3-cis-5-dodecenoyl-[acyl-carrier protein]  (cytosol)

32. enoyl-[acyl-carrier-protein] reductase (NADH) (n-C12:1) (rxn08386_c0), EC 1.3.1.9
   H+ + NADH + trans-3-cis-5-dodecenoyl-[acyl-carrier protein] <=> NAD + cis-dodec-5-enoyl-[acyl-carrier protein]  (cytosol)
   Genes: sequence_2_856908_857672

33. 3-hydroxyacyl-[acyl-carrier-protein] dehydratase (n-C14:1) (rxn07977_c0), EC 4.2.1.59, 4.2.1.58, 4.2.1.60, 4.2.1.61
   (R)-3-hydroxy-cis-myristol-7-eoyl-[acyl-carrier protein] => H2O + trans-3-cis-7-myristoleoyl-[acyl-carrier protein]  (cytosol)

34. enoyl-[acyl-carrier-protein] reductase (NADH) (n-C14:1) (rxn08390_c0), EC 1.3.1.9
   H+ + NADH + trans-3-cis-7-myristoleoyl-[acyl-carrier protein] <=> NAD + Tetradecenoyl-ACP  (cytosol)
   Genes: sequence_2_856908_857672

35. 3-hydroxyacyl-[acyl-carrier-protein] dehydratase (n-C16:1) (rxn07978_c0), EC 4.2.1.59, 4.2.1.58, 4.2.1.60, 4.2.1.61
   (R)-3-hydroxy-cis-palm-9-eoyl-[acyl-carrier protein] => H2O + trans-3-cis-9-palmitoleoyl-[acyl-carrier protein]  (cytosol)

36. enoyl-[acyl-carrier-protein] reductase (NADH) (n-C16:1) (rxn08394_c0), EC 1.3.1.9
   H+ + NADH + trans-3-cis-9-palmitoleoyl-[acyl-carrier protein] <=> NAD + Hexadecenoyl-ACP  (cytosol)
   Genes: sequence_2_856908_857672

37. 3-hydroxyacyl-[acyl-carrier-protein] dehydratase (n-C18:0) (rxn07979_c0), EC 4.2.1.59, 4.2.1.58, 4.2.1.60, 4.2.1.61
   R-3-Hydroxyoctadecanoyl-acyl-carrierprotein- => H2O + trans-octadec-2-enoyl-[acyl-carrier protein]  (cytosol)

38. 3-hydroxyacyl-[acyl-carrier-protein] dehydratase (n-C18:1) (rxn07980_c0), EC 4.2.1.59, 4.2.1.58, 4.2.1.60, 4.2.1.61
   (R)-3-hydroxy-cis-vacc-11-enoyl-[acyl-carrier protein] => H2O + trans-3-cis-11-vacceoyl-[acyl-carrier protein]  (cytosol)

39. enoyl-[acyl-carrier-protein] reductase (NADH) (n-C18:1) (rxn08398_c0), EC 1.3.1.9
   H+ + NADH + trans-3-cis-11-vacceoyl-[acyl-carrier protein] <=> NAD + Octadecenoyl-ACP  (cytosol)
   Genes: sequence_2_856908_857672

40. fatty-acyl-ACP hydrolase (rxn09456_c0), EC 3.1.2.14
   H2O + Octadecanoyl-ACP => H+ + ACP + ocdca  (cytosol)